Cell Envelope Biosynthesis in Saccharomyces cerevisiae S288C
Subsystem of Published model iMM904, a genome-scale metabolic model of Saccharomyces cerevisiae S288C. It holds 3 reactions and 5 genes.
The model file names no subsystems; reactions are grouped by the subsystem or pathway that their identifiers have in BiGG, VMH, KEGG or MetaCyc, so a group may be only a fragment of its pathway.

1. glutamine fructose 6 phosphate transaminase (GF6PTA), EC 2.6.1.16
   D Fructose 6 phosphate + L Glutamine -> D Glucosamine 6 phosphate + L Glutamate  (cytosol)
   Genes: YMR085W or GFA1 or YMR084W

2. phosphoglucosamine mutase (PGAMT), EC 5.4.2.10
   D Glucosamine 1 phosphate <-> D Glucosamine 6 phosphate  (cytosol)
   Genes: PCM1

3. myo inositol 1 phosphatase (MI1PP), EC 3.1.3.25
   H2O + 1D myo Inositol 1 phosphate -> myo Inositol + Phosphate  (cytosol)
   Genes: INM1

Genes: YMR085W, GFA1, YMR084W, INM1, PCM1